AGORA2 Cutibacterium acnes HL110PA3: Pentose and glucuronate interconversions
Organism: Cutibacterium acnes HL110PA3
18 reactions and 27 genes.

1. D-Arabinonate hydro-lyase (ABNTHL)
   D-Arabinonate ⇌ 2-Dehydro-3-deoxy-D-xylonate + H2O  (cytosol)
   Genes: WP_002530836.1

2. L-arabinose isomerase (ARAI), EC 5.3.1.4
   L-arabinose ⇌ L-Ribulose  (cytosol)
   Genes: HMPREF9577_RS04195 or HMPREF9577_RS07130 or HMPREF9577_RS09255

3. GDP-L-galactose phosphorylase (GDPGALP)
   phosphate + GDP-L-galactose ⇌ D-galactopyranose 1-phosphate + GDP + H+  (cytosol)
   Genes: WP_002512649.1

4. L-Galactono-1,4-lactone:oxygen 3-oxidoreductase (GLACOR)
   L-Galactono-1,4-lactone + O2 ⇌ L-ascorbate + Hydrogen peroxide + H+  (cytosol)
   Genes: WP_014604226.1 or WP_002513028.1

5. D-Galactono-1,4-lactone hydroxyacylhydrolase (GLHAH)
   gamma-D-Galactonolactone + H2O ⇌ D-Galactonate + H+  (cytosol)
   Genes: WP_002513276.1 or WP_002513475.1

6. ATP:D-galacturonate 1-phosphotransferase (GLRNTPT)
   ATP + D-Galacturonate ⇌ ADP + D-Galacturonate 1-phosphate  (cytosol)
   Genes: WP_002533397.1

7. glucuronate isomerase (D-glucuronate) (GUI1), EC 5.3.1.12
   D-glucuronate ⇌ D-Fructuronate  (cytosol)
   Genes: WP_002533495.1 or HMPREF9577_RS09400

8. Mannonate oxidoreductase (MANAO), EC 1.1.1.57
   D-Mannonate + NAD+ ⇌ D-Fructuronate + H+ + NADH  (cytosol)
   Genes: HMPREF9577_RS09405

9. glucuronate isomerase (D-galacturonate) (GUI2), EC 5.3.1.12
   D-Galacturonate ⇌ D-Tagaturonate  (cytosol)
   Genes: WP_002533495.1 or HMPREF9577_RS09400

10. D-mannonate hydrolyase (MNNH), EC 4.2.1.8
   D-Mannonate → 2-Dehydro-3-deoxy-D-gluconate + H2O  (cytosol)
   Genes: HMPREF9577_RS09410 or WP_002512680.1

11. 2-dehydro-3-deoxygluconokinase (DDGLK), EC 2.7.1.178, 2.7.1.45
   2-Dehydro-3-deoxy-D-gluconate + ATP → 2-Dehydro-3-deoxy-D-gluconate 6-phosphate + ADP + H+  (cytosol)
   Genes: HMPREF9577_RS07520

12. L-ribulose-5-phosphate 3-epimerase (RB5PE), EC 5.1.3.22, 5.-.-.-
   L-Ribulose 5-phosphate ⇌ L-Xylulose 5-phosphate  (cytosol)
   Genes: 765079.3.1688_38.peg

13. L-ribulose-phosphate 4-epimerase (RBP4E), EC 5.1.3.4
   L-Ribulose 5-phosphate ⇌ D-xylulose 5-phosphate(2-)  (cytosol)
   Genes: HMPREF9577_RS01745 or WP_002512672.1 or HMPREF9577_RS09435 or WP_002513841.1

14. UDP galactose:undecaprenyl-phosphate galactose phosphotransferase (UCPGPT)
   Undecaprenyl phosphate + UDP-D-galactose(2-) ⇌ alpha-D-Galactosyl-diphosphoundecaprenol + UMP  (cytosol)
   Genes: HMPREF9577_RS07625

15. UDP-glucose 4,6-hydro-lyase (UDP-4-dehydro-6-deoxy-D-glucose-forming) (UDPG46HL)
   UDPglucose ⇌ H2O + UDP-4-dehydro-6-deoxy-D-glucose  (cytosol)
   Genes: WP_002512680.1 or HMPREF9577_RS09410

16. UDPglucoseNAD+ oxidoreductase (UDPGDr), EC 1.1.1.22
   H2O + 2 NAD+ + UDPglucose ⇌ 3 H+ + 2 NADH + UDP-D-glucuronate  (cytosol)
   Genes: WP_002514104.1 or HMPREF9577_RS00640

17. UDPglucuronate 4-epimerase (UDPGE)
   UDP-D-glucuronate ⇌ UDPgalacturonate  (cytosol)
   Genes: WP_002513611.1

18. xylose isomerase (XYLI1), EC 5.3.1.5
   aldehydo-D-xylose ⇌ D-xylulose  (cytosol)
   Genes: WP_002514562.1 or HMPREF9577_RS03970

Genes: WP_002530836.1, HMPREF9577_RS04195, HMPREF9577_RS07130, HMPREF9577_RS09255, HMPREF9577_RS07520, WP_002512649.1, WP_014604226.1, WP_002513028.1, WP_002513276.1, WP_002513475.1, WP_002533397.1, WP_002533495.1, HMPREF9577_RS09400, HMPREF9577_RS09405, HMPREF9577_RS09410, WP_002512680.1, 765079.3.1688_38.peg, HMPREF9577_RS01745, WP_002512672.1, HMPREF9577_RS09435, WP_002513841.1, HMPREF9577_RS07625, WP_002514104.1, HMPREF9577_RS00640, WP_002513611.1, WP_002514562.1, HMPREF9577_RS03970